ATP-driven transport in an organism or community that the file does not name
Subsystem of iHQW-TK_v2 (1) (AlCenme1/SM-GSMM-H.walsbyi), a genome-scale metabolic model of an organism or community that the file does not name. It holds 12 reactions and 10 genes.
The model file names no subsystems; reactions are grouped by the subsystem or pathway that their identifiers have in BiGG, VMH, KEGG or MetaCyc, so a group may be only a fragment of its pathway.

reaction | equation | compartment | EC | gene rule | PMID
L-arginine transport via ABC system | L-Arginine [extracellular space] + ATP [cytosol] + H2O [cytosol] => ADP [cytosol] + L-Arginine [cytosol] + H+ [cytosol] + Phosphate [cytosol] | several | 3.6.3.21 | glnP or glnQ or (glnQ and unknown_gene) | -
L-asparagine transport via ABC system | L-Asparagine [extracellular space] + ATP [cytosol] + H2O [cytosol] => ADP [cytosol] + L-Asparagine [cytosol] + H+ [cytosol] + Phosphate [cytosol] | several | - | glnP or glnQ | -
Glycine transport via ABC system | ATP [cytosol] + Glycine [extracellular space] + H2O [cytosol] => ADP [cytosol] + Glycine [cytosol] + H+ [cytosol] + Phosphate [cytosol] | several | - | glnP or glnQ | -
L-lysine transport via ABC system | ATP [cytosol] + H2O [cytosol] + L-Lysine [extracellular space] => ADP [cytosol] + H+ [cytosol] + L-Lysine [cytosol] + Phosphate [cytosol] | several | 3.6.3.21 | glnP or glnQ | -
NAabc | ATP [cytosol] + H2O [cytosol] + Sodium [extracellular space] => ADP [cytosol] + H+ [cytosol] + Sodium [cytosol] + Phosphate [cytosol] | several | - | unknown_gene | -
NO3abc | ATP [cytosol] + H2O [cytosol] + Nitrate [extracellular space] => ADP [cytosol] + H+ [cytosol] + Nitrate [cytosol] + Phosphate [cytosol] | several | - | ssuB | -
PHEabc | ATP [cytosol] + H2O [cytosol] + L-Phenylalanine [extracellular space] => ADP [cytosol] + H+ [cytosol] + L-Phenylalanine [cytosol] + Phosphate [cytosol] | several | - | glnP or glnQ | -
PPATabc | ATP [cytosol] + H2O [cytosol] + Phosphonate [extracellular space] => ADP [cytosol] + H+ [cytosol] + Phosphate [cytosol] + Phosphonate [cytosol] | several | - | phnK or phnL | -
L-serine transport via ABC system | ATP [cytosol] + H2O [cytosol] + L-Serine [extracellular space] => ADP [cytosol] + H+ [cytosol] + Phosphate [cytosol] + L-Serine [cytosol] | several | - | glnP or glnQ | -
L-threonine transport via ABC system | ATP [cytosol] + H2O [cytosol] + L-Threonine [extracellular space] => ADP [cytosol] + H+ [cytosol] + Phosphate [cytosol] + L-Threonine [cytosol] | several | - | glnP or glnQ or (livF1 and livG5 and livH5 and livM1) | -
TRPabc | ATP [cytosol] + H2O [cytosol] + L-Tryptophan [extracellular space] => ADP [cytosol] + H+ [cytosol] + Phosphate [cytosol] + L-Tryptophan [cytosol] | several | - | glnP or glnQ | -
TYRabc | ATP [cytosol] + H2O [cytosol] + L-Tyrosine [extracellular space] => ADP [cytosol] + H+ [cytosol] + Phosphate [cytosol] + L-Tyrosine [cytosol] | several | - | glnP or glnQ | -

Genes: glnP, glnQ, unknown_gene, ssuB, phnK, phnL, livF1, livG5, livH5, livM1